Glycine cleavage system in Klebsiella pneumoniae subsp. pneumoniae MGH 78578
Subsystem of Klebsiella_pneumoniae_MGH_78578_SEED_model (yw595/SEED), a genome-scale metabolic model of Klebsiella pneumoniae subsp. pneumoniae MGH 78578. It holds 3 reactions and 4 genes.

reaction | equation | compartment | EC | gene rule | PMID
glycine:lipoylprotein oxidoreductase (decarboxylating and | Glycine + H+ + Lipoylprotein => CO2 + S-Aminomethyldihydrolipoylprotein | cytosol | 1.4.4.2 | peg.3344 | -
S-aminomethyldihydrolipoylprotein:(6S)-tetrahydrofolate | Tetrahydrofolate + S-Aminomethyldihydrolipoylprotein => NH3 + 5-10-Methylenetetrahydrofolate + Dihydrolipolprotein | cytosol | 2.1.2.10 | peg.3345 and peg.3346 | -
dihydrolipoylprotein:NAD+ oxidoreductase | NADH + H+ + Lipoylprotein => NAD + Dihydrolipolprotein | cytosol | 1.8.1.4 | (peg.122) or (peg.3344 and peg.3345) | -

Genes: peg.3344, peg.3345, peg.3346, peg.122